Sulfur metabolism in Campylobacter fetus subsp. fetus
Subsystem of 32019.101 (emmamglass/PATHGENN), a genome-scale metabolic model of Campylobacter fetus subsp. fetus. It holds 5 reactions and 7 genes.
The model file names no subsystems; reactions are grouped by the subsystem or pathway that their identifiers have in BiGG, VMH, KEGG or MetaCyc, so a group may be only a fragment of its pathway.
Identifiers like falb:HYN59_10845 are KEGG genes, often of other species, which seem to stand in for this genome's matching genes.

1. 3'-Phospho-5'-Adenylyl Sulfate 3'-Phosphohydrolase (rxn33222_c), EC 3.1.3.7
   H2O + 3-phosphoadenylylsulfate -> Phosphate + APS  (cytosol)
   Genes: falb:HYN59_10845 or cff:CFF8240_0179

2. alkanesulfonate, reduced-FMN:oxygen oxidoreductase (rxn07204_c), EC 1.14.14.5
   Alkanesulfonate + O2 + FMNH2 <-> RCHO + H2O + FMN + Sulfite  (cytosol)
   Genes: arh:AHiyo8_35660 or pam:PANA_1376

3. Sulfite Reductase (Ferredoxin) (rxn32796_c), EC 1.8.7.1
   6 H+ + Sulfite + 6 Reducedferredoxin <-> 3 H2O + H2S + 6 Oxidizedferredoxin  (cytosol)
   Genes: ppn:Palpr_1617

4. hydrogen-sulfide:flavocytochrome c oxidoreductase (rxn16341_c), EC 1.8.2.3
   2 Cytochrome c3+ + H2S <-> S + H+ + 2 Cytochrome c2+  (cytosol)
   Genes: bprc:D521_0590

5. dimethyl sulfide:menaquinone oxidoreductase (rxn16343_c), EC 1.8.5.3
   Methyl sulfide + H2O + mql7 <-> DMSO + Menaquinol  (cytosol)
   Genes: loki:Lokiarch_16140